reduced_model_S7 (LewisLabUCSD/iCHO3K): PURINE METABOLISM
Organism: an organism or community that the file does not name
38 reactions and 34 genes.

1. ATP/AMP transport, peroxisomal (r0812)
   atp c10h12n5o13p3 [cytosol] + amp c10h12n5o7p [peroxisome] <=> amp c10h12n5o7p [cytosol] + atp c10h12n5o13p3 [peroxisome]
   Genes: Slc25a17

2. Adenosine 5-monophosphate phosphohydrolase (mitochondrial) (r0047), EC 3.1.3.5
   h2o + amp c10h12n5o7p => phosphate + adenosine  (mitochondrion)
   Genes: Nt5c2 or Nt5c1a or Nt5c3a or Nt5c or Nt5e or Nt5c1b or Nt5m

3. 2',3'-Cyclic AMP 3'-nucleotidohydrolase (lysosomal) (23PDE7pl)
   h2o + 2',3'-Cyclic AMP => H+ + 3'-amp(2-)  (lysosome)
   Genes: Cnp

4. 3'-nucleotidase (AMP), lysosome (3NTD7l), EC 3.1.3.6
   h2o + 3'-amp(2-) => phosphate + adenosine  (lysosome)
   Genes: Acp2 or Acp3 or Acp6 or Acp5 or Acp4

5. Adenosine deaminase (ADA), EC 3.5.4.4
   H+ + h2o + adenosine => ammonium + inosine  (cytosol)
   Genes: Ada

6. purine-nucleoside phosphorylase (Inosine) (PUNP5), EC 2.4.2.1, 2.4.2.15
   phosphate + inosine <=> alpha-d-ribose 1-phosphate + hypoxanthine  (cytosol)
   Genes: Pnp

7. purine-nucleoside phosphorylase (Deoxyinosine) (PUNP6), EC 2.4.2.1, 2.4.2.4
   phosphate + deoxyinosine <=> 2-deoxy-d-ribose 1-phosphate + hypoxanthine  (cytosol)
   Genes: Pnp

8. purine-nucleoside phosphorylase (Deoxyadenosine) (PUNP2), EC 2.4.2.1
   phosphate + deoxyadenosine <=> adenine + 2-deoxy-d-ribose 1-phosphate  (cytosol)
   Genes: Pnp

9. purine-nucleoside phosphorylase (Deoxyguanosine) (PUNP4), EC 2.4.2.1, 2.4.2.4
   phosphate + deoxyguanosine <=> 2-deoxy-d-ribose 1-phosphate + guanine  (cytosol)
   Genes: Pnp

10. purine-nucleoside phosphorylase (Guanosine) (PUNP3), EC 2.4.2.1, 2.4.2.15
   phosphate + guanosine <=> alpha-d-ribose 1-phosphate + guanine  (cytosol)
   Genes: Pnp

11. xanthine oxidase (hypoxanthine) (XAO2), EC 1.17.3.2
   h2o + o2 + hypoxanthine => hydrogen peroxide + xanthine  (cytosol)
   Genes: Xdh

12. xanthine dehydrogenase (XAND), EC 1.17.1.4
   h2o + NAD+ + xanthine => H+ + NADH + urate c5h4n4o3  (cytosol)
   Genes: Xdh

13. RE2888 (RE2888C)
   hydrogen peroxide + urate c5h4n4o3 <=> urea ch4n2o + alloxan  (cytosol)
   Genes: Tpo or Prdx6

14. xanthine  oxidase (XAO), EC 1.17.3.2
   h2o + o2 + xanthine => hydrogen peroxide + urate c5h4n4o3  (cytosol)
   Genes: Xdh

15. Adenosine deaminase, extracellular (ADAe), EC 3.5.4.4
   H+ + h2o + adenosine => ammonium + inosine  (extracellular space)
   Genes: Ada

16. GAUGE-R00524
   h2o [endoplasmic reticulum] + formamide [cytosol] <=> ammonium [cytosol] + formate [cytosol]
   Genes: LOC100768251

17. glutamine phosphoribosyldiphosphate amidotransferase (GLUPRT), EC 2.4.2.14
   h2o + l-glutamine + 5-phospho-alpha-d-ribose 1-diphosphate => diphosphate + l-glutamate(1-) + 5-phospho-beta-d-ribosylamine  (cytosol)
   Genes: Ppat

18. phosphoribosylglycinamide synthase (PRAGSr), EC 6.3.4.13
   atp c10h12n5o13p3 + glycine + 5-phospho-beta-d-ribosylamine => H+ + phosphate + adp c10h12n5o10p2 + n1-(5-phospho-d-ribosyl)glycinamide  (cytosol)
   Genes: Gart

19. phosphoribosylglycinamide formyltransferase (GARFT), EC 2.1.2.2
   10-formyltetrahydrofolate + n1-(5-phospho-d-ribosyl)glycinamide => H+ + 5,6,7,8-tetrahydrofolate + n2-formyl-n1-(5-phospho-d-ribosyl)glycinamide  (cytosol)
   Genes: Gart

20. phosphoribosylformylglycinamidine synthase (PRFGS), EC 6.3.5.3
   atp c10h12n5o13p3 + h2o + l-glutamine + n2-formyl-n1-(5-phospho-d-ribosyl)glycinamide => H+ + l-glutamate(1-) + phosphate + adp c10h12n5o10p2 + 2-(formamido)-n1-(5-phospho-d-ribosyl)acetamidine  (cytosol)
   Genes: Pfas

21. 2-(Formamido)-N1-(5-phosphoribosyl)acetamidine cyclo-ligase (ADP-forming) Purine metabolism EC:6.3.3.1 (PRAIS)
   atp c10h12n5o13p3 + 2-(formamido)-n1-(5-phospho-d-ribosyl)acetamidine => 2 H+ + phosphate + adp c10h12n5o10p2 + 5-amino-1-(5-phospho-d-ribosyl)imidazole  (cytosol)
   Genes: Gart

22. phosphoribosylaminoimidazole carboxylase (AIRCr), EC 4.1.1.21
   co2 + 5-amino-1-(5-phospho-d-ribosyl)imidazole <=> H+ + 5-amino-1-(5-phospho-d-ribosyl)imidazole-4-carboxylate  (cytosol)
   Genes: Paics

23. phosphoribosylaminoimidazolesuccinocarboxamide synthase (PRASCS)
   l-aspartate(1-) + atp c10h12n5o13p3 + 5-amino-1-(5-phospho-d-ribosyl)imidazole-4-carboxylate <=> H+ + phosphate + adp c10h12n5o10p2 + (s)-2-[5-amino-1-(5-phospho-d-ribosyl)imidazole-4-carboxamido]succinate  (cytosol)
   Genes: Paics

24. adenylosuccinate lyase (ADSL2)
   (s)-2-[5-amino-1-(5-phospho-d-ribosyl)imidazole-4-carboxamido]succinate => fumarate + 5-amino-1-(5-phospho-d-ribosyl)imidazole-4-carboxamide  (cytosol)
   Genes: Adsl

25. phosphoribosylaminoimidazolecarboxamide formyltransferase (AICART), EC 2.1.2.3
   5-amino-1-(5-phospho-d-ribosyl)imidazole-4-carboxamide + 10-formyltetrahydrofolate <=> 5,6,7,8-tetrahydrofolate + 5-formamido-1-(5-phospho-d-ribosyl)imidazole-4-carboxamide  (cytosol)
   Genes: Atic

26. IMP cyclohydrolase (IMPC), EC 2.1.2.3, 3.5.4.10
   5-formamido-1-(5-phospho-d-ribosyl)imidazole-4-carboxamide => h2o + imp c10h11n4o8p  (cytosol)
   Genes: Atic

27. 5'-nucleotidase (IMP) (NTD11), EC 3.1.3.5, 3.1.3.99
   h2o + imp c10h11n4o8p => phosphate + inosine  (cytosol)
   Genes: Nt5c2 or Nt5c1b or Nt5c1a or Nt5c3a or Nt5e

28. NADH:Guanosine-5-Phosphate Oxidoreductase (Deaminating) (r0276)
   ammonium + NADP+ + imp c10h11n4o8p <=> 2 H+ + NADPH + gmp c10h12n5o8p  (cytosol)
   Genes: Gmpr2 or Gmpr

29. 5'-nucleotidase (dAMP), lysosome (NTD6l), EC 3.1.3.5, 3.1.3.89
   h2o + damp(2-) => phosphate + 2-deoxyadenosine  (lysosome)
   Genes: Acp2 or Acp3 or Acp6 or Acp5

30. 5'-nucleotidase (AMP), lysosome (NTD7l), EC 3.1.3.5
   h2o + amp c10h12n5o7p => phosphate + adenosine  (lysosome)
   Genes: Acp2 or Acp3 or Acp6 or Acp5

31. 5'-nucleotidase (dGMP), lysosomal (NTD8l), EC 3.1.3.5, 3.1.3.89
   h2o + DGMP => phosphate + deoxyguanosine  (lysosome)
   Genes: Acp2 or Acp3 or Acp6 or Acp5

32. 5'-nucleotidase (GMP), lysosome (NTD9l), EC 3.1.3.5
   h2o + gmp c10h12n5o8p => phosphate + guanosine  (lysosome)
   Genes: Acp2 or Acp3 or Acp6 or Acp5

33. Pyrophosphate phosphohydrolase EC:3.6.1.1 (r0009)
   h2o + diphosphate => H+ + 2 phosphate  (peroxisome)
   Genes: Ppa1 or Lhpp or LOC100756805

34. AMP:pyrophosphate phosphoribosyltransferase Purine metabolism EC:2.4.2.7 (r0051), EC 2.4.2.8
   diphosphate + amp c10h12n5o7p <=> adenine + 5-phospho-alpha-d-ribose 1-diphosphate  (extracellular space)
   Genes: Hprt1 and Aprt

35. Guanosine 5-triphosphate pyrophosphohydrolase Purine metabolism EC:3.6.1.19 (r0119)
   h2o + gtp c10h12n5o14p3 => H+ + diphosphate + gmp c10h12n5o8p  (cytosol)
   Genes: Itpa

36. xanthine oxidase (XAO2x), EC 1.17.3.2
   h2o + o2 + hypoxanthine => hydrogen peroxide + xanthine  (peroxisome)
   Genes: Xdh

37. xanthine dehydrogenase, peroxisomal (XANDp), EC 1.17.1.4
   h2o + NAD+ + xanthine => H+ + NADH + urate c5h4n4o3  (peroxisome)
   Genes: Xdh

38. xanthine oxidase,peroxisomal (XAOx), EC 1.17.3.2
   h2o + o2 + xanthine => hydrogen peroxide + urate c5h4n4o3  (peroxisome)
   Genes: Xdh

Genes: Slc25a17, Gart, Nt5c2, Nt5c1a, Nt5c3a, Nt5c, Nt5e, Nt5c1b, Nt5m, Cnp, Acp2, Acp3, Acp6, Acp5, Acp4, Ada, Adsl, Atic, Paics, LOC100768251, Ppat, Pfas, Pnp, Ppa1, Lhpp, LOC100756805, Hprt1, Aprt, Itpa, Gmpr2, Gmpr, Tpo, Prdx6, Xdh